EMBL GEMs Wolbachia endosymbiont of Trichogramma pretiosum wTpre: genome-scale metabolic model of Wolbachia endosymbiont of Trichogramma pretiosum wTpre
Built automatically with CarveMe from the RefSeq genome (Machado et al. 2018, PMID 30192979).

The model has 688 reactions, 604 metabolites and 200 genes. Metabolites by compartment: cytosol 446, periplasm 87, extracellular space 71.
The model file names no subsystems; reactions are grouped by the subsystem or pathway that their identifiers have in BiGG, VMH, KEGG or MetaCyc, so a group may be only a fragment of its pathway.

Subsystems (reactions, genes):
- Glycerophospholipid metabolism: 107, 10
- Cell Envelope Biosynthesis: 80, 17
- Cofactor and Prosthetic Group Biosynthesis: 74, 50
- Exchange and demand reactions: 74, 0
- Transport, Inner Membrane: 52, 6
- Transport: 38, 9
- Nucleotide Salvage Pathway: 31, 11
- Transport, extracellular: 24, 6
- Purine and Pyrimidine Biosynthesis: 22, 18
- Inorganic Ion Transport and Metabolism: 22, 10
- Membrane Lipid Metabolism: 12, 8
- Transport, Outer Membrane Porin: 11, 0
- Arginine and proline metabolism: 9, 6
- Citric Acid Cycle: 9, 9
- Alternate Carbon Metabolism: 9, 7
- Glycolysis / Gluconeogenesis: 9, 9
- Cysteine Metabolism: 8, 8
- Threonine and Lysine Metabolism: 8, 7
- Reactions with no subsystem: 6, 6
- Oxidative Phosphorylation: 5, 8
- Folate Metabolism: 5, 2
- Fatty Acid Metabolism: 5, 0
- Pentose phosphate pathway: 5, 3
- 4 hydroxyphenylacetate catabolism: 4, 1
- Tyrosine, Tryptophan, and Phenylalanine Metabolism: 4, 1
- Anaplerotic Reactions: 4, 3
- Tyrosine metabolism: 3, 0
- Nucleotide Metabolism: 3, 3
- Methionine Metabolism: 3, 1
- Pyrimidine metabolism: 3, 2
- Glutamate metabolism: 3, 2
- TCA cycle: 2, 2
- Aromatic Compound degradation: 2, 0
- Riboflavin metabolism: 2, 3
- Lysine metabolism: 2, 0
- Polyprenyl Metabolism: 2, 1
- Transport, Outer Membrane: 2, 0
- Biomass and maintenance functions: 2, 2
- Vitamins & Cofactor Biosynthesis: 1, 0
- Nucleotides: 1, 1
- Purine metabolism (De novo): 1, 2
- Alanine and Aspartate Metabolism: 1, 1
- Secondary transporters: 1, 0
- Purine metabolism: 1, 0
- Glycine and Serine Metabolism: 1, 1
- Butanoate metabolism: 1, 0
- Citrate cycle (TCA cycle): 1, 1
- Channel-type facilitator: 1, 1
- Carbohydrates and related molecules: 1, 0
- Nitrite metabolism: 1, 1
- Amino Acid Metabolism: 1, 0
- Pyruvate metabolism: 1, 0
- Propanoate metabolism: 1, 1
- Central Metabolism: 1, 1
- Nucleotides and nucleic acids: 1, 1
- Histidine metabolism: 1, 1
- Oxidoreduction of electron transfer metabolites: 1, 0
- Sulfur metabolism: 1, 0
- Cofactor and Prosthetic Group Metabolism: 1, 2
- Glycine, serine, alanine, and threonine metabolism: 1, 1

Biomass reaction Biomass reaction: 0.000215957 10-Formyltetrahydrofolate + 0.497466 L-Alanine + 0.000215957 S-Adenosyl-L-methionine + 0.286451 L-Arginine + 0.233442 L-Asparagine + 0.233442 L-Aspartate + 52.4155 ATP + 0.00504062 Calcium + 0.00504062 Chloride + 0.000557809 Coenzyme A + 9.68419e-05 Co2+ + 0.129292 CTP + 0.000686609 Cu2+ + 0.0886878 L-Cysteine + 0.0253397 DATP + 0.0261638 DCTP + 0.0261638 DGTP + 0.0253397 DTTP + 0.000215957 Flavin adenine dinucleotide oxidized + 0.00650293 Fe2+ + 0.00756142 Fe3+ + 0.254849 L-Glutamine + 0.254849 L-Glutamate + 0.59329 Glycine + 0.208303 GTP + 47.0666 H2O + 0.0917461 L-Histidine + 0.281354 L-Isoleucine + 0.189029 Potassium + 0.436303 L-Leucine + 0.332324 L-Lysine + 0.148832 L-Methionine + 0.00840103 Magnesium + 0.000215957 5,10-Methylenetetrahydrofolate + 0.000669178 Mn2+ + 9.68419e-05 Menaquinol 8 + 0.00177318 Nicotinamide adenine dinucleotide + 0.000432883 Nicotinamide adenine dinucleotide phosphate + 0.179414 L-Phenylalanine + 0.214074 L-Proline + 0.000215957 Pyridoxal 5'-phosphate + 0.000215957 Riboflavin + 0.208977 L-Serine + 0.004201 Sulfate + 0.000215957 5,6,7,8-Tetrahydrofolate + 0.000215957 Thiamine diphosphate + 0.245675 L-Threonine + 0.0550478 L-Tryptophan + 0.133541 L-Tyrosine + 0.0968419 Undecaprenyl-diphospho-N-acetylmuramoyl-(N-acetylglucosamine)-L-ala-D-glu-meso-2,6-diaminopimeloyl-D-ala-D-ala + 0.139553 UTP + 0.409798 L-Valine + 0.000330231 Zinc => 52.2462 ADP + 52.2462 H+ + 52.242 Phosphate + 0.749462 Diphosphate